Cardiolipin Biosynthesis CL(8:0/11:0/i-19:0/i-20:0) (SMP0226954)

Organism: Homo sapiens
Category: Metabolite Pathway / Metabolic

Summary:
Cardiolipin (CL) is an important component of the inner mitochondrial membrane where it constitutes about 20% of the total lipid composition. It is essential for the optimal function of numerous enzymes that are involved in mitochondrial energy metabolism (Wikipedia). Cardiolipin biosynthesis occurs mainly in the mitochondria, but there also exists an alternative synthesis route for CDP-diacylglycerol that takes place in the endoplasmic reticulum. This second route may supplement this pathway. All membrane-localized enzymes are coloured dark green in the image. First, dihydroxyacetone phosphate (or glycerone phosphate) from glycolysis is used by the cytosolic enzyme glycerol-3-phosphate dehydrogenase [NAD(+)] to synthesize sn-glycerol 3-phosphate. Second, the mitochondrial outer membrane enzyme glycerol-3-phosphate acyltransferase esterifies an acyl-group to the sn-1 position of sn-glycerol 3-phosphate to form 1-acyl-sn-glycerol 3-phosphate (lysophosphatidic acid or LPA). Third, the enzyme 1-acyl-sn-glycerol-3-phosphate acyltransferase converts LPA into phosphatidic acid (PA or 1,2-diacyl-sn-glycerol 3-phosphate) by esterifying an acyl-group to the sn-2 position of the glycerol backbone. PA is then transferred to the inner mitochondrial membrane to continue cardiolipin synthesis. Fourth, magnesium-dependent phosphatidate cytidylyltransferase catalyzes the conversion of PA into CDP-diacylglycerol. Fifth, CDP-diacylglycerol--glycerol-3-phosphate 3-phosphatidyltransferase synthesizes phosphatidylglycerophosphate (PGP). Sixth, phosphatidylglycerophosphatase and protein-tyrosine phosphatase dephosphorylates PGP to form phosphatidylglycerol (PG). Last, cardiolipin synthase catalyzes the synthesis of cardiolipin by transferring a phosphatidyl group from a second CDP-diacylglycerol to PG. It requires a divalent metal cation cofactor.

Proteins:
Glycerol-3-phosphate dehydrogenase [NAD(+)], cytoplasmic (GPD1, P21695); 1-Acyl-sn-glycerol-3-phosphate acyltransferase epsilon (AGPAT5, Q9NUQ2); Phosphatidate cytidylyltransferase 2 (CDS2, O95674); CDP-diacylglycerol--glycerol-3-phosphate 3-phosphatidyltransferase, mitochondrial (PGS1, Q32NB8); Phosphatidylglycerophosphatase and protein-tyrosine phosphatase 1 (PTPMT1, Q8WUK0); Cardiolipin synthase (CRLS1, Q9UJA2); Glycerol-3-phosphate acyltransferase

Genes in the diagram:
GPAM

Metabolites:
CDP-DG(i-19:0/i-20:0); Coenzyme A; Cytidine monophosphate; Cytidine triphosphate; Dihydroxyacetone phosphate; Glycerol 3-phosphate; Hydrogen Ion; LysoPA(8:0/0:0); NAD; NADH; Octanoyl-CoA; PG(16:0/16:0); Phosphate; Pyrophosphate; Undecanoyl-CoA; Water

Reactions among these elements:
1. Dihydroxyacetone phosphate + NADH => Glycerol 3-phosphate + NAD; catalyst: Glycerol-3-phosphate dehydrogenase [NAD(+)], cytoplasmic (GPD1)
2. Octanoyl-CoA + Glycerol 3-phosphate => Coenzyme A + LysoPA(8:0/0:0); catalyst: Glycerol-3-phosphate acyltransferase (GPAM)

References:
PMID 16678169, PMID 21173190, PMID 22409430, PMID 18238778, PMID 16460752, PMID 24549054, PMID 7772607, PMID 14702039, PMID 17974005